Propanoate metabolism in Lactobacillus buchneri CD034
Subsystem of Path2Models BMID000000142799, a genome-scale metabolic model of Lactobacillus buchneri CD034. It holds 7 reactions and 12 genes.
The model assigns no subsystems; reactions are grouped by the KEGG pathway of their KEGG reaction, so a group may be only a fragment of its pathway. Arrows are two-way because the pipeline did not curate directions.

- CoA + acetoacetyl-CoA(4-) ⇌ 2 acetyl-CoA(4-) in the intracellular. Acetyl-CoA:acetyl-CoA C-acetyltransferase (EC 2.3.1.16, 2.3.1.9), encoded by LBUCD034_2162 or LBUCD034_2285. KEGG R00238.
- H(+) + malonyl-CoA(5-) + ADP + phosphate ⇌ acetyl-CoA(4-) + ATP + bicarbonate in the intracellular. Acetyl-CoA:carbon-dioxide ligase (ADP-forming) (EC 6.4.1.2), encoded by LBUCD034_1730 or LBUCD034_1731 or LBUCD034_1732 or LBUCD034_1734. KEGG R00742.
- ATP + propionate ⇌ propanoyl phosphate + ADP in the intracellular. ATP:propanoate phosphotransferase (EC 2.7.2.1, 2.7.2.15), encoded by LBUCD034_1088 or LBUCD034_2204. KEGG R01353.
- CoA + propanoyl phosphate ⇌ propionyl-CoA(4-) + phosphate in the intracellular. propanoyl-CoA:phosphate propanoyltransferase (EC 2.3.1.8, 2.3.1.n10), encoded by LBUCD034_1436. KEGG R00921.
- 3-oxopropanoate + L-glutamate ⇌ beta-alanine zwitterion + 2-oxoglutarate in the intracellular. beta-alanine:2-oxoglutarate aminotransferase (EC 2.6.1.19, 2.6.1.55), encoded by LBUCD034_2418. KEGG R00908.
- 3-oxopropanoate + L-alanine zwitterion ⇌ beta-alanine zwitterion + pyruvate in the intracellular. L-Alanine:3-oxopropanoate aminotransferase (EC 2.6.1.18), encoded by LBUCD034_2418. KEGG R00907.
- H(+) + NADH(2-) + 2-oxobutanoate ⇌ 2-hydroxybutyrate + NAD(+) in the intracellular. 2-Hydroxybutyrate:NAD+ oxidoreductase (EC 1.1.1.27), encoded by LBUCD034_0318 or LBUCD034_1629. KEGG R01000.